Path2Models BMID000000141015: Toluene degradation
Organism: Shewanella sp. (strain MR-4)
6 reactions and 5 genes.
The model assigns no subsystems; reactions are grouped by the KEGG pathway of their KEGG reaction, so a group may be only a fragment of its pathway. Arrows are two-way because the pipeline did not curate directions.

- H2O + 3-hydroxybenzyl alcohol + NAD(+) ⇌ H(+) + NADH(2-) + 3-phenylphenol + dioxygen in the intracellular. R07665 (EC 1.14.13.-), encoded by Shewmr4_3332. KEGG R07665.
- H2O + 3-phenylphenol + NADP(+) ⇌ H(+) + dioxygen + NADPH + toluene in the intracellular. Toluene,NADPH:oxogen oxidoreductase (3-hydroxylating) (EC 1.14.13.-), encoded by Shewmr4_2371. KEGG R03562.
- dioxygen + toluene-4-sulfonate ⇌ sulfate + 4-methylphenol in the intracellular. R07663 (EC 1.14.13.-), encoded by Shewmr4_3332. KEGG R07663.
- H2O + 3-Chloro-2-methyldienelactone ⇌ H(+) + 3-chloro-2-methyl-maleylacetate in the intracellular. dienelactone hydrolase (EC 3.1.1.45), encoded by Shewmr4_0806 or Shewmr4_0833. KEGG R09220.
- H2O + 2-chloro-5-methyl-dienelactone ⇌ H(+) + 2-chloro-5-methyl-maleylacetate in the intracellular. dienelactone hydrolase (EC 3.1.1.-, 3.1.1.45), encoded by Shewmr4_0806 or Shewmr4_0833. KEGG R09222.
- H2O + (E)-2-benzylidenesuccinyl-CoA(5-) ⇌ 2-carboxymethyl-3-hydroxyphenylpropionyl-CoA in the intracellular. R05599 (EC 4.2.1.-), encoded by MetaCyc_GI2N_2708_MONOMER. KEGG R05599.

Genes: Shewmr4_3332, Shewmr4_0806, Shewmr4_0833, Shewmr4_2371, MetaCyc_GI2N_2708_MONOMER